Lactobacillus plantarum strain LP2 (Tjmoutinho/Lactobacillus): Valine, leucine and isoleucine degradation
Organism: Lactiplantibacillus plantarum
3 reactions and 1 gene.
The model file names no subsystems; reactions are grouped by the subsystem or pathway that their identifiers have in BiGG, VMH, KEGG or MetaCyc, so a group may be only a fragment of its pathway.

- 2-Oxoglutarate + L-Isoleucine ⇌ L-Glutamate + 3MOP in the cytosol. L-Isoleucine:2-oxoglutarate aminotransferase (EC 2.6.1.42), encoded by 1590_._467_._peg_._2097.
- 2-Oxoglutarate + L-Valine ⇌ L-Glutamate + 3-Methyl-2-oxobutanoate in the cytosol. L-Valine:2-oxoglutarate aminotransferase (EC 2.6.1.42, 2.6.1.6), encoded by 1590_._467_._peg_._2097.
- 2-Oxoglutarate + L-Leucine ⇌ L-Glutamate + 4MOP in the cytosol. L-Leucine:2-oxoglutarate aminotransferase (EC 2.6.1.42, 2.6.1.6, 2.6.1.67), encoded by 1590_._467_._peg_._2097.